32019.101 (emmamglass/PATHGENN): Fructose and mannose metabolism
Organism: Campylobacter fetus subsp. fetus
8 reactions and 10 genes.
The model file names no subsystems; reactions are grouped by the subsystem or pathway that their identifiers have in BiGG, VMH, KEGG or MetaCyc, so a group may be only a fragment of its pathway.
Gene identifiers with a prefix, such as cff:CFF8240_0568, appear to be sequence matches in KEGG and can belong to other species.

- L-Fuculose1-phosphate <-> Glycerone-phosphate + L-Lactaldehyde in the cytosol. L-Fuculose-1-Phosphate Lactaldehyde-Lyase (EC 4.1.2.17), encoded by cff:CFF8240_0568.
- D-fructose-1-phosphate <-> D-Glyceraldehyde + Glycerone-phosphate in the cytosol. D-Fructose 1-phosphate D-glyceraldehyde-3-phosphate-lyase (EC 4.1.2.13), encoded by cff:CFF8240_0515.
- D-Mannose1-phosphate + GTP -> GDP-mannose + PPi in the cytosol. Mannose-1-Phosphate Guanylyltransferase (EC 2.7.7.13), encoded by ful:C4N20_04100 or cff:CFF8240_0103.
- GDP-mannose -> GDP-4-dehydro-D-rhamnose + H2O in the cytosol. GDP-D-mannose 4,6-dehydratase (EC 4.2.1.47), encoded by cft:CFF04554_0484.
- D-Fructose + Protein N-pros-phosphohistidine <-> D-fructose-1-phosphate + Protein histidine in the cytosol. Protein-N(pai)-phosphohistidine:sugar N(pai)-phosphotransferase (EC 2.7.1.69), encoded by crx:CRECT_1700.
- L-Fucose + NAD <-> L-Fucono-1,5-lactone + NADH + H+ in the cytosol. L-fucose:NAD+ 1-oxidoreductase (EC 1.1.1.122), encoded by cff:CFF8240_1065.
- D-Mannose1-phosphate <-> D-mannose-6-phosphate in the cytosol. D-Mannose 6-phosphate 1,6-phosphomutase (EC 5.4.2.8), encoded by cff:CFF8240_0102.
- D-Allose 6-phosphate <-> Allulose 6-phosphate in the cytosol. D-Allose-6-Phosphate Aldose-Ketose-Isomerase (EC 5.3.1.-), encoded by cff:CFF8240_1171 or pcay:FRD00_24375.

Genes: cff:CFF8240_0568, ful:C4N20_04100, cff:CFF8240_0103, cft:CFF04554_0484, crx:CRECT_1700, cff:CFF8240_1065, cff:CFF8240_0102, cff:CFF8240_1171, pcay:FRD00_24375, cff:CFF8240_0515